Unassigned in Cryptobacterium curtum DSM 15641
Subsystem of AGORA 1.03 Cryptobacterium curtum DSM 15641, a genome-scale metabolic model of Cryptobacterium curtum DSM 15641. It holds 3 reactions and 2 genes.

1. Propanoate:CoA ligase (AMP-forming) irreversible (r0318i)
   ATP + H+ + propionate -> Propinol adenylate + Diphosphate  (cytosol)
   Genes: g.1643.peg.1207

2. Propinol Adenylate:Coa Ligase (AMP-Forming) Ec:6.2.1.17 Ec:6.2.1.1 (r0220)
   Propinol adenylate + CoA <-> AMP + H+ + Propanoyl-CoA  (cytosol)
   Genes: g.1643.peg.1207

3. ATP:(R)-Glycerate 3-Phosphotransferase Ec:2.7.1.31 (r0339)
   ATP + D-glycerate -> 3-Phospho-D-glycerate + ADP + H+  (cytosol)
   Genes: g.1643.peg.23

Genes: g.1643.peg.1207, g.1643.peg.23